# Lipoic acid metabolism - Halomonas sp. MS1
KEGG pathway hams00785
Organism: Halomonas sp. MS1 (Prokaryotes > Bacteria > other Gammaproteobacteria > Halomonas)
The steps and any description are KEGG's general ones. This genome's genes are matched to them by orthology.
Only part of this genome's gene assignments is listed here.
Class: Metabolism > Metabolism of cofactors and vitamins

[Pyruvate oxidation, pyruvate => acetyl-CoA (module M00307, complete in this genome)]
1. Pyruvate + Thiamin diphosphate => 2-(alpha-Hydroxyethyl)thiamine diphosphate. Pyruvate + Thiamin diphosphate <=> 2-(alpha-Hydroxyethyl)thiamine diphosphate + CO2 (R00014, EC 1.2.4.1). Catalysed by pyruvate dehydrogenase E1 component: aceE (NF683_02805), aceE (NF683_14360).
2. 2-(alpha-Hydroxyethyl)thiamine diphosphate + Enzyme N6-(lipoyl)lysine <=> [Dihydrolipoyllysine-residue acetyltransferase] S-acetyldihydrolipoyllysine + Thiamin diphosphate (R03270, EC 1.2.4.1). Catalysed by pyruvate dehydrogenase E1 component: aceE.
3. [Dihydrolipoyllysine-residue acetyltransferase] S-acetyldihydrolipoyllysine => Acetyl-CoA + Enzyme N6-(dihydrolipoyl)lysine. Acetyl-CoA + Enzyme N6-(dihydrolipoyl)lysine <=> CoA + [Dihydrolipoyllysine-residue acetyltransferase] S-acetyldihydrolipoyllysine (R02569, EC 2.3.1.12). Catalysed by pyruvate dehydrogenase E2 component (dihydrolipoyllysine-residue acetyltransferase): aceF (NF683_02800), aceF (NF683_14355).
* Alternative to steps 1-3: Pyruvate => Acetyl-CoA. Pyruvate + CoA + NAD+ <=> Acetyl-CoA + CO2 + NADH + H+ (R00209, EC 1.2.1.104). Catalysed by pyruvate dehydrogenase E1 component: aceE; dihydrolipoyl dehydrogenase: lpdA (NF683_12755); pyruvate dehydrogenase E2 component (dihydrolipoyllysine-residue acetyltransferase): aceF.
4. Enzyme N6-(dihydrolipoyl)lysine <=> Enzyme N6-(lipoyl)lysine. Enzyme N6-(dihydrolipoyl)lysine + NAD+ <=> Enzyme N6-(lipoyl)lysine + NADH + H+ (R07618, EC 1.8.1.4). Catalysed by dihydrolipoyl dehydrogenase: lpdA.

[Lipoic acid biosynthesis, plants and bacteria, octanoyl-ACP => dihydrolipoyl-E2/H (module M00881, complete in this genome)]
1. Octanoyl-[acp] => [Lipoyl-carrier protein E2]-N6-octanoyl-L-lysine. Octanoyl-[acp] + Lipoyl-carrier protein E2 <=> [Lipoyl-carrier protein E2]-N6-octanoyl-L-lysine + Acyl-carrier protein (R12427, EC 2.3.1.181). Catalysed by lipoyl(octanoyl) transferase: lipB (NF683_15690).
2. [Lipoyl-carrier protein E2]-N6-octanoyl-L-lysine => Enzyme N6-(dihydrolipoyl)lysine. [Lipoyl-carrier protein E2]-N6-octanoyl-L-lysine + [Fe-S] cluster scaffold protein carrying a [4Fe-4S]2+ cluster + 2 S-Adenosyl-L-methionine + 2 Reduced [2Fe-2S] ferredoxin + 8 H+ <=> Enzyme N6-(dihydrolipoyl)lysine + [Fe-S] cluster scaffold protein + 2 Hydrogen sulfide + 4 Fe2+ + 2 L-Methionine + 2 5'-Deoxyadenosine + 2 Oxidized [2Fe-2S] ferredoxin (R12423, EC 2.8.1.8). Catalysed by lipoyl synthase: lipA (NF683_15695).
3. From the substrate of step 1: Octanoyl-[acp] => [Glycine cleavage system H]-N6-octanoyl-L-lysine. Octanoyl-[acp] + Glycine cleavage system H <=> [Glycine cleavage system H]-N6-octanoyl-L-lysine + Acyl-carrier protein (R12428, EC 2.3.1.181). Catalysed by lipoyl(octanoyl) transferase: lipB.
4. [Glycine cleavage system H]-N6-octanoyl-L-lysine => Dihydrolipoylprotein. [Glycine cleavage system H]-N6-octanoyl-L-lysine + [Fe-S] cluster scaffold protein carrying a [4Fe-4S]2+ cluster + 2 S-Adenosyl-L-methionine + 2 Reduced [2Fe-2S] ferredoxin + 8 H+ <=> Dihydrolipoylprotein + [Fe-S] cluster scaffold protein + 2 Hydrogen sulfide + 4 Fe2+ + 2 L-Methionine + 2 5'-Deoxyadenosine + 2 Oxidized [2Fe-2S] ferredoxin (R12424, EC 2.8.1.8). Catalysed by lipoyl synthase: lipA.

[Glycine cleavage system (module M00621, complete in this genome)]
1. Glycine + Lipoylprotein <=> [Protein]-S8-aminomethyldihydrolipoyllysine + CO2 (R03425, EC 1.4.4.2). Catalysed by glycine cleavage system P protein (glycine dehydrogenase): gcvP (NF683_17400).
2. [Protein]-S8-aminomethyldihydrolipoyllysine + Tetrahydrofolate <=> Dihydrolipoylprotein + 5,10-Methylenetetrahydrofolate + Ammonia (R04125, EC 2.1.2.10). Catalysed by glycine cleavage system T protein (aminomethyltransferase): gcvT (NF683_17385).
3. Dihydrolipoylprotein <=> Lipoylprotein. Dihydrolipoylprotein + NAD+ <=> Lipoylprotein + NADH + H+ (R03815, EC 1.8.1.4). Catalysed by dihydrolipoyl dehydrogenase: lpdA.
4. From the substrate of step 2: Glycine + Tetrahydrofolate => Ammonia + 5,10-Methylenetetrahydrofolate. Glycine + Tetrahydrofolate + NAD+ <=> 5,10-Methylenetetrahydrofolate + Ammonia + CO2 + NADH + H+ (R01221, EC 1.4.1.27). Catalysed by glycine cleavage system P protein (glycine dehydrogenase): gcvP; dihydrolipoyl dehydrogenase: lpdA; glycine cleavage system T protein (aminomethyltransferase): gcvT; glycine cleavage system H protein: gcvH (NF683_17395).

[Further reactions]
* [Dihydrolipoyllysine-residue succinyltransferase] S-glutaryldihydrolipoyllysine => Enzyme N6-(dihydrolipoyl)lysine + Glutaryl-CoA. Glutaryl-CoA + Enzyme N6-(dihydrolipoyl)lysine <=> CoA + [Dihydrolipoyllysine-residue succinyltransferase] S-glutaryldihydrolipoyllysine (R02571, EC 2.3.1.61). Catalysed by 2-oxoglutarate dehydrogenase E2 component (dihydrolipoamide succinyltransferase): odhB (NF683_12750).
* [Dihydrolipoyllysine-residue succinyltransferase] S-succinyldihydrolipoyllysine => Succinyl-CoA + Enzyme N6-(dihydrolipoyl)lysine. Succinyl-CoA + Enzyme N6-(dihydrolipoyl)lysine <=> CoA + [Dihydrolipoyllysine-residue succinyltransferase] S-succinyldihydrolipoyllysine (R02570, EC 2.3.1.61). Catalysed by 2-oxoglutarate dehydrogenase E2 component (dihydrolipoamide succinyltransferase): odhB.

[Modules complete in this genome]
* Glycine cleavage system (M00621)
* Pyruvate oxidation, pyruvate => acetyl-CoA (M00307)
* Lipoic acid biosynthesis, plants and bacteria, octanoyl-ACP => dihydrolipoyl-E2/H (M00881)
